D-Glutamine and D-glutamate metabolism in Cutibacterium avidum 44067
Subsystem of 1170318.3 (emmamglass/ProbioticsAndWomensHealth), a genome-scale metabolic model of Cutibacterium avidum 44067. It holds 3 reactions and 5 genes.
The model file names no subsystems; reactions are grouped by the subsystem or pathway that their identifiers have in BiGG, VMH, KEGG or MetaCyc, so a group may be only a fragment of its pathway.
The model names genes by KEGG entries, such as kal:KALB_7112. These are probably homologs, not this organism's own genes.

1. UDP-N-acetylmuramate:L-alanine ligase (ADP-forming) (rxn02286_c), EC 6.3.2.8
   UDP-MurNAc + ATP + L-Alanine → UDP-N-acetylmuramoyl-L-alanine + ADP + Phosphate + H+  (cytosol)
   Genes: kal:KALB_7112 or pra:PALO_07025 or ndk:I601_2734

2. UDP-N-acetylmuramoyl-L-alanine:D-glutamate ligase(ADP-forming) (rxn02008_c), EC 6.3.2.9
   D-Glutamate + UDP-N-acetylmuramoyl-L-alanine + ATP → UDP-N-acetylmuramoyl-L-alanyl-D-glutamate + ADP + Phosphate + H+  (cytosol)
   Genes: pra:PALO_07040

3. Glutamate Racemase (rxn00193_c), EC 5.1.1.3
   L-Glutamate ⇌ D-Glutamate  (cytosol)
   Genes: pra:PALO_02570